One subsystem of ecoli_k12-draft (kshitijtandon/fisabio-gapseq-workshop), a genome-scale metabolic model of an organism or community that the file does not name: 4 reactions and 1 gene.

1. cis-1,2-dihydrobenzene-1,2-diol:NAD+ oxidoreductase, EC 1.3.1.19
   NAD + 3,4,6-Trichloro-cis-1,2-dihydroxycyclohexa-3,5-diene → H+ + NADH + 3,4,6-Trichlorocatechol  (cytosol)
   Genes: NP_417036.1

2. cis-1,2-dihydrobenzene-1,2-diol:NAD+ oxidoreductase, EC 1.3.1.19
   NAD + 3-Chloro-cis-1,2-dihydroxycyclohexa-3,5-diene ⇌ H+ + NADH + 3-Chlorocatechol  (cytosol)
   Genes: NP_417036.1

3. RXN-9854, EC 1.3.1.119
   NAD + (1R,2S)-3,5-dichlorocyclohexa-3,5-diene-1,2-diol → H+ + NADH + 3,5-Dichlorocatechol  (cytosol)
   Genes: NP_417036.1

4. RXN-9879, EC 1.3.1.119
   NAD + (1R,2S)-3,4-dichlorocyclohexa-3,5-diene-1,2-diol → H+ + NADH + 3,4-dichlorocatechol  (cytosol)
   Genes: NP_417036.1

Subsystem: 2,4-dichlorotoluene degradation